Cardiolipin Biosynthesis CL(i-14:0/i-13:0/i-24:0/i-17:0) (SMP0062285, PW063237)

Organism: Homo sapiens
Category: Disease

Description
Cardiolipin (CL) is an important component of the inner mitochondrial membrane where it constitutes about 20% of the total lipid composition. It is essential for the optimal function of numerous enzymes that are involved in mitochondrial energy metabolism. (Wikipedia) Cardiolipin biosynthesis occurs mainly in the mitochondria, but there also exists an alternative synthesis route for CDP-diacylglycerol that takes place in the endoplasmic reticulum. This second route may supplement this pathway. All membrane-localized enzymes are coloured dark green in the image. First, dihydroxyacetone phosphate (or glycerone phosphate) from glycolysis is used by the cytosolic enzyme glycerol-3-phosphate dehydrogenase [NAD(+)] to synthesize sn-glycerol 3-phosphate. Second, the mitochondrial outer membrane enzyme glycerol-3-phosphate acyltransferase esterifies an acyl-group to the sn-1 position of sn-glycerol 3-phosphate to form 1-acyl-sn-glycerol 3-phosphate (lysophosphatidic acid or LPA). Third, the enzyme 1-acyl-sn-glycerol-3-phosphate acyltransferase converts LPA into phosphatidic acid (PA or 1,2-diacyl-sn-glycerol 3-phosphate) by esterifying an acyl-group to the sn-2 position of the glycerol backbone. PA is then transferred to the inner mitochondrial membrane to continue cardiolipin synthesis. Fourth, magnesium-dependent phosphatidate cytidylyltransferase catalyzes the conversion of PA into CDP-diacylglycerol. Fifth, CDP-diacylglycerol--glycerol-3-phosphate 3-phosphatidyltransferase synthesizes phosphatidylglycerophosphate (PGP). Sixth, phosphatidylglycerophosphatase and protein-tyrosine phosphatase dephosphorylates PGP to form phosphatidylglycerol (PG). Last, cardiolipin synthase catalyzes the synthesis of cardiolipin by transferring a phosphatidyl group from a second CDP-diacylglycerol to PG. It requires a divalent metal cation cofactor. Newly synthesized cardiolipins undergo remodeling, a process carried out by the enzyme tafazzin. A mutated tafazzin gene disrupts this post-synthetic remodeling and causes Barth syndrome (BTHS), an X-linked human disease (PMID: 16973164). BTHS patients seem to lack acyl specificity and consequently, many potential cardiolipin species can exist (PMID: 16226238).

Proteins
Phosphatidate cytidylyltransferase 2 (CDS2, O95674); Cardiolipin synthase (CRLS1, Q9UJA2); CDP-diacylglycerol--glycerol-3-phosphate 3-phosphatidyltransferase, mitochondrial (PGS1, Q32NB8); Glycerol-3-phosphate acyltransferase 1, mitochondrial (GPAM, Q9HCL2); Glycerol-3-phosphate dehydrogenase [NAD(+)], cytoplasmic (GPD1, P21695); Phosphatidylglycerophosphatase and protein-tyrosine phosphatase 1 (PTPMT1, Q8WUK0); 1-acyl-sn-glycerol-3-phosphate acyltransferase epsilon (AGPAT5, Q9NUQ2)

Metabolites
CDP-DG(i-14:0/i-13:0); CDP-DG(i-24:0/i-17:0); CL(i-14:0/i-13:0/i-24:0/i-17:0); Coenzyme A; Cytidine monophosphate; Cytidine triphosphate; Dihydroxyacetone phosphate; Glycerol 3-phosphate; Hydrogen Ion; Isotetradecanoyl-CoA; Isotridecanoyl-CoA; LPA(i-14:0/0:0); NAD; NADH; PA(i-14:0/i-13:0); PG(i-14:0/i-13:0); PGP(i-14:0/i-13:0); Phosphate; Pyrophosphate; Water

Reactions
1. NADH + Dihydroxyacetone phosphate + Hydrogen Ion => NAD + Glycerol 3-phosphate; catalyst: Glycerol-3-phosphate dehydrogenase [NAD(+)], cytoplasmic (GPD1)
2. Isotetradecanoyl-CoA + Glycerol 3-phosphate => Coenzyme A + LPA(i-14:0/0:0); catalyst: Glycerol-3-phosphate acyltransferase 1, mitochondrial (GPAM)
3. LPA(i-14:0/0:0) + Isotridecanoyl-CoA => PA(i-14:0/i-13:0) + Coenzyme A; catalyst: 1-acyl-sn-glycerol-3-phosphate acyltransferase epsilon (AGPAT5)
4. PA(i-14:0/i-13:0) + Cytidine triphosphate => CDP-DG(i-14:0/i-13:0) + Pyrophosphate; catalyst: Phosphatidate cytidylyltransferase 2 (CDS2); EC 2.7.7.41
5. CDP-DG(i-14:0/i-13:0) + Glycerol 3-phosphate => Cytidine monophosphate + PGP(i-14:0/i-13:0); catalyst: CDP-diacylglycerol--glycerol-3-phosphate 3-phosphatidyltransferase, mitochondrial (PGS1); EC 2.7.8.5
6. Water + PGP(i-14:0/i-13:0) => PG(i-14:0/i-13:0) + Phosphate; catalyst: Phosphatidylglycerophosphatase and protein-tyrosine phosphatase 1 (PTPMT1)
7. CDP-DG(i-24:0/i-17:0) + PG(i-14:0/i-13:0) => Cytidine monophosphate + CL(i-14:0/i-13:0/i-24:0/i-17:0); catalyst: Cardiolipin synthase (CRLS1)

Linked pathways
Glycolysis via Dihydroxyacetone phosphate

References
PMID 16678169, PMID 21173190, PMID 22409430, PMID 18238778, PMID 16460752, PMID 24549054, PMID 7772607, PMID 14702039, PMID 17974005